Arginine and proline metabolism in Achromobacter xylosoxidans
Subsystem of Achromobacter xylosoxidans GCA_022488545.1 (cristalzucsd/Achromobacter_xylosoxidans), a genome-scale metabolic model of Achromobacter xylosoxidans. It holds 35 reactions and 31 genes.
The model file names no subsystems; reactions are grouped by the subsystem or pathway that their identifiers have in BiGG, VMH, KEGG or MetaCyc, so a group may be only a fragment of its pathway.

- N2-Acetyl-L-ornithine + H2O → Acetate + Ornithine in the cytoplasm. Acetylornithine deacetylase (EC 3.5.1.16, 3.5.1.14), encoded by G_MCH4579916__46__1 or G_MCH4581372__46__1. Rhea 15941, 15942; KEGG R00669; MetaNetX MNXR95377.
- Carbamoyl phosphate + Ornithine ⇌ L-Citrulline + H+ + Phosphate in the cytoplasm. Ornithine carbamoyltransferase (EC 2.1.3.3), encoded by G_MCH4582179__46__1. Rhea 19514, 19516; KEGG R01398; MetaNetX MNXR102137.
- L-Citrulline + L-Aspartate + ATP → H+ + N(omega)-(L-Arginino)succinate + Diphosphate + AMP in the cytoplasm. Argininosuccinate synthase (EC 6.3.4.5), encoded by G_MCH4583855__46__1. Rhea 10933, 10935; KEGG R01954; MetaNetX MNXR138060.
- N(omega)-(L-Arginino)succinate ⇌ L-Arginine + Fumarate in the cytoplasm. Argininosuccinate lyase (EC 4.3.2.1), encoded by G_MCH4578749__46__1 or G_MCH4578186__46__1. Rhea 24021, 24020; KEGG R01086; MetaNetX MNXR138059.
- H+ + L-Arginine → Agmatine + CO2 in the cytoplasm. Arginine decarboxylase (EC 4.1.1.19), encoded by G_MCH4578223__46__1. Rhea 17641, 17642; KEGG R00566; MetaNetX MNXR95940.
- H2O + Agmatine → Urea + Putrescine in the cytoplasm. Agmatinase (EC 3.5.3.11), encoded by G_MCH4582134__46__1. Rhea 13929, 13931; KEGG R01157; MetaNetX MNXR95554.
- 2-Oxoglutarate + Putrescine → 4-Aminobutanal + L-Glutamate in the cytoplasm. Putrescine Transaminase (EC 2.6.1.29, 2.6.1.82), encoded by G_MCH4582178__46__1. Rhea 23817, 23819; KEGG R01155; MetaNetX MNXR103337.
- 4-Aminobutanal + Nicotinamide adenine dinucleotide + H2O → 2 H+ + 4-Aminobutanoate + Nicotinamide adenine dinucleotide - reduced in the cytoplasm. Aminobutyraldehyde dehydrogenase (EC 1.2.1.19, 1.2.1.3, 1.2.1.-), encoded by G_MCH4583511__46__1. Rhea 19108, 19105; KEGG R02549; MetaNetX MNXR95191.
- 2-Oxoglutarate + 4-Aminobutanoate → L-Glutamate + Succinic semialdehyde in the cytoplasm. 4-aminobutyrate transaminase (EC 2.6.1.19), encoded by G_MCH4579640__46__1. Rhea 23353, 23352; KEGG R01648; MetaNetX MNXR95186.
- 2-Oxoglutarate + N2-Acetyl-L-ornithine ⇌ N-Acetyl-L-glutamate 5-semialdehyde + L-Glutamate in the cytoplasm. Acetylornithine transaminase (EC 2.6.1.11), encoded by G_MCH4583309__46__1 or G_MCH4582178__46__1. Rhea 18051, 18050; KEGG R02283; MetaNetX MNXR95388.
- N-Acetyl-L-glutamate 5-semialdehyde + Phosphate + Nicotinamide adenine dinucleotide phosphate ⇌ H+ + Nicotinamide adenine dinucleotide phosphate - reduced + N-Acetyl-L-glutamyl 5-phosphate in the cytoplasm. N-acetyl-g-glutamyl-phosphate reductase (EC 1.2.1.38), encoded by G_MCH4579448__46__1. Rhea 21590, 21591; KEGG R03443; MetaNetX MNXR95530.
- Acetyl-CoA + L-Glutamate → H+ + N-Acetyl-L-glutamate + Coenzyme A in the cytoplasm. N-acetylglutamate synthase (EC 2.3.1.1), encoded by G_MCH4582156__46__1 or G_MCH4582156__46__1. Rhea 24295, 24292; KEGG R00259; MetaNetX MNXR95259.
- ATP + N-Acetyl-L-glutamate → ADP + N-Acetyl-L-glutamyl 5-phosphate in the cytoplasm. Acetylglutamate kinase (EC 2.7.2.8), encoded by G_MCH4579181__46__1. Rhea 14632, 14631; KEGG R02649; MetaNetX MNXR95256.
- ATP + L-Glutamate → ADP + L-Glutamate 5-phosphate in the cytoplasm. Glutamate 5-kinase (EC 2.7.2.11), encoded by G_MCH4581214__46__1. Rhea 14878, 14880; KEGG R00239; MetaNetX MNXR100277.
- H+ + Nicotinamide adenine dinucleotide phosphate - reduced + L-Glutamate 5-phosphate → Phosphate + Nicotinamide adenine dinucleotide phosphate + L-Glutamate 5-semialdehyde in the cytoplasm. Glutamate-5-semialdehyde dehydrogenase (EC 1.2.1.41), encoded by G_MCH4580289__46__1. Rhea 19541, 19543; KEGG R03313; MetaNetX MNXR99896.
- L-Glutamate 5-semialdehyde → H+ + 1-Pyrroline-5-carboxylate + H2O in the cytoplasm. L-glutamate 5-semialdehyde dehydratase (spontaneous), spontaneous (no gene). Rhea 28237, 28234; KEGG R03314; MetaNetX MNXR99897.
- 2 H+ + 1-Pyrroline-5-carboxylate + Nicotinamide adenine dinucleotide phosphate - reduced → Nicotinamide adenine dinucleotide phosphate + L-Proline in the cytoplasm. Pyrroline-5-carboxylate reductase (EC 1.5.1.2), encoded by G_MCH4580204__46__1 or G_MCH4583671__46__1. Rhea 14111, 14112; KEGG R01251; MetaNetX MNXR102302.
- Ubiquinone-8 + L-Proline → H+ + Ubiquinol-8 + 1-Pyrroline-5-carboxylate in the cytoplasm. Proline dehydrogenase (q8), encoded by G_MCH4578541__46__1.
- Nicotinamide adenine dinucleotide + 1-Pyrroline-5-carboxylate + 2 H2O → H+ + L-Glutamate + Nicotinamide adenine dinucleotide - reduced in the cytoplasm. 1-pyrroline-5-carboxylate dehydrogenase (EC 1.5.1.12, 1.2.1.88), encoded by G_MCH4578541__46__1. Rhea 16417, 16418; KEGG R00707; MetaNetX MNXR102301.
- Nicotinamide adenine dinucleotide + H2O + Succinic semialdehyde → 2 H+ + Succinate + Nicotinamide adenine dinucleotide - reduced in the cytoplasm. Succinate-semialdehyde dehydrogenase (NAD) (EC 1.2.1.16, 1.2.1.24), encoded by G_MCH4579639__46__1. Rhea 13218, 13219; KEGG R00713; MetaNetX MNXR104540.
- Nicotinamide adenine dinucleotide phosphate + H2O + Succinic semialdehyde → 2 H+ + Succinate + Nicotinamide adenine dinucleotide phosphate - reduced in the cytoplasm. Succinate-semialdehyde dehydrogenase (NADP) (EC 1.2.1.79, 1.2.1.16), encoded by G_MCH4579639__46__1. Rhea 13216, 13215; KEGG R00714; MetaNetX MNXR104541.
- H+ + Nicotinamide adenine dinucleotide - reduced + Succinic semialdehyde ⇌ Gamma-hydroxybutyrate + Nicotinamide adenine dinucleotide in the cytoplasm. Gamma-hydroxybutyrate dehydrogenase (NADH) (EC 1.1.1.61), encoded by G_MCH4582004__46__1. Rhea 23948, 23950; KEGG R01644; MetaNetX MNXR100140.
- S-Adenosylmethioninamine + Putrescine → H+ + 5-Methylthioadenosine + Spermidine in the cytoplasm. Spermidine synthase (EC 2.5.1.16), encoded by G_MCH4580337__46__1. Rhea 12724, 12721; KEGG R01920; MetaNetX MNXR95860.
- Acetyl-CoA + Spermidine → H+ + N1-Acetylspermidine + Coenzyme A in the cytoplasm. Spermidine acetyltransferase (EC 2.3.1.57), encoded by G_MCH4578736__46__1. Rhea 28153, 28151; MetaNetX MNXR104491.
- Acetyl-CoA + Spermidine → H+ + N8-Acetylspermidine + Coenzyme A in the cytoplasm. Spermidine acetyltransferase (N8) (EC 2.6.1.29, 2.3.1.57), encoded by G_MCH4578736__46__1. Rhea 28272, 28273; MetaNetX MNXR104492.
- Reduced glutathione + ATP + Spermidine → H+ + ADP + Phosphate + Glutathionylspermidine in the cytoplasm. Glutathionylspermidine synthetase (EC 6.3.1.8, 6.3.1.9), encoded by G_MCH4580693__46__1. Rhea 21272, 21273; KEGG R01917; MetaNetX MNXR100438.
- Glutathionylspermidine + H2O → Reduced glutathione + Spermidine in the cytoplasm. Glutathionylspermidine amidase (EC 3.5.1.-, 3.5.1.78), encoded by G_MCH4580693__46__1. Rhea 17175, 17173; KEGG R01918; MetaNetX MNXR100437.
- H+ + Ornithine → Putrescine + CO2 in the cytoplasm. Ornithine Decarboxylase (EC 4.1.1.17), encoded by G_MCH4578223__46__1. Rhea 22964, 22967; KEGG R00670; MetaNetX MNXR102209.
- 2-Oxoglutarate + N2-Succinyl-L-ornithine → N2-Succinyl-L-glutamate 5-semialdehyde + L-Glutamate in the cytoplasm. Succinylornithine transaminase (EC 2.6.1.81), encoded by G_MCH4583309__46__1. Rhea 16954, 16953; KEGG R04217; MetaNetX MNXR104477.
- N2-Succinyl-L-glutamate 5-semialdehyde + Nicotinamide adenine dinucleotide + H2O → 2 H+ + N2-Succinyl-L-glutamate + Nicotinamide adenine dinucleotide - reduced in the cytoplasm. Succinylglutamic semialdehyde dehydrogenase (EC 1.2.1.71), encoded by G_MCH4582094__46__1. Rhea 10813, 10812; KEGG R05049; MetaNetX MNXR104368.
- 2 ATP + L-Glutamine + Bicarbonate + H2O → 2 H+ + 2 ADP + Phosphate + L-Glutamate + Carbamoyl phosphate in the cytoplasm. Carbamoyl-phosphate synthase (glutamine-hydrolysing) (EC 6.3.5.5), encoded by G_MCH4578379__46__1 and G_MCH4578380__46__1. Rhea 18635, 18633; KEGG R00575; MetaNetX MNXR96485.
- H+ + L-Arginine → Agmatine + CO2 in the periplasm. Arginine decarboxylase (EC 4.1.1.19), encoded by G_MCH4578223__46__1. Rhea 17641, 17642; KEGG R00566; MetaNetX MNXR95940.
- L-Prolinylglycine + H2O → Glycine + L-Proline in the cytoplasm. Aminopeptidase (pro-gly), encoded by G_MCH4582622__46__1 or G_MCH4580957__46__1. Rhea 28802, 28799; MetaNetX MNXR95829.
- H+ + S-Adenosyl-L-methionine → S-Adenosylmethioninamine + CO2 in the cytoplasm. Adenosylmethionine decarboxylase (EC 4.1.1.50), encoded by G_MCH4580342__46__1. Rhea 15982, 15983; KEGG R00178; MetaNetX MNXR95455.
- 1,5-Diaminopentane + S-Adenosylmethioninamine → H+ + 5-Methylthioadenosine + N-3-aminopropyl-1,5-diaminopentane in the cytoplasm. Aminopropylcadaverine synthase (EC 2.5.1.16), encoded by G_MCH4580337__46__1. Rhea 33387, 33389; KEGG R08359; MetaNetX MNXR95867.

Genes: G_MCH4580289__46__1, G_MCH4582178__46__1, G_MCH4579640__46__1, G_MCH4579639__46__1, G_MCH4578223__46__1, G_MCH4579448__46__1, G_MCH4580337__46__1, G_MCH4579916__46__1, G_MCH4581372__46__1, G_MCH4578736__46__1, G_MCH4582179__46__1, G_MCH4583309__46__1, G_MCH4582094__46__1, G_MCH4578749__46__1, G_MCH4578186__46__1, G_MCH4578379__46__1, G_MCH4578380__46__1, G_MCH4579181__46__1, G_MCH4582156__46__1, G_MCH4582622__46__1, G_MCH4580957__46__1, G_MCH4583855__46__1, G_MCH4581214__46__1, G_MCH4582004__46__1, G_MCH4580204__46__1, G_MCH4583671__46__1, G_MCH4578541__46__1, G_MCH4580342__46__1, G_MCH4580693__46__1, G_MCH4582134__46__1, G_MCH4583511__46__1